TBepi4208_SEED_model (joshamilton/Hamilton_acI_2017), a genome-scale metabolic model of an organism or community that the file does not name: subsystems with one or two reactions
The model file names no subsystems; reactions are grouped by the subsystem or pathway that their identifiers have in BiGG, VMH, KEGG or MetaCyc, so a group may be only a fragment of its pathway.

Phenylalanine metabolism
1. L-Phenylalanine carboxy-lyase, EC 4.1.1.53
   H+ + L-Phenylalanine -> Phenethylamine + CO2  (cytosol_0)
   Genes: TBepi4208_CDS_1531
2. L-Phenylalanine:2-oxoglutarate aminotransferase, EC 2.6.1.58
   L-Phenylalanine + 2-Oxoglutarate <-> Phenylpyruvate + L-Glutamate  (cytosol_0)
   Genes: TBepi4208_CDS_1539 and unknown gene

pentose phosphate pathway (oxidative branch) I
1. D-Glucose-6-phosphate:NADP+ 1-oxoreductase, EC 1.1.1.49
   NADP + D-glucose-6-phosphate <-> H+ + 6-phospho-D-glucono-1-5-lactone + NADPH  (cytosol_0)
   Genes: TBepi4208_CDS_1902

Methane metabolism
1. ATP:D-fructose-6-phosphate 1-phosphotransferase, EC 2.7.1.11
   ATP + D-fructose-6-phosphate <-> ADP + D-fructose-1,6-bisphosphate  (cytosol_0)
   Genes: TBepi4208_CDS_1119
2. D-Fructose-1,6-bisphosphate D-glyceraldehyde-3-phosphate-lyase, EC 4.1.2.13
   D-fructose-1,6-bisphosphate <-> Glyceraldehyde3-phosphate + Glycerone-phosphate  (cytosol_0)
   Genes: TBepi4208_CDS_1388

Galactose metabolism
1. Galactitol-1-phosphate:NAD oxidoreductase, EC 1.1.1.251
   Galactitol 1-phosphate + NAD <-> H+ + D-Tagatose 6-phosphate + NADH  (cytosol_0)
   Genes: TBepi4208_CDS_1403
2. ATP:D-tagatose-6-phosphate 1-phosphotransferase, EC 2.7.1.145
   ATP + D-Tagatose 6-phosphate <-> ADP + D-Tagatose 1,6-biphosphate  (cytosol_0)
   Genes: TBepi4208_CDS_1119

superpathway of chorismate metabolism
1. GTP 7,8-8,9-dihydrolase, EC 3.5.4.16
   H2O + GTP -> H+ + 7,8-Dihydroneopterin 3'-triphosphate + Formate  (cytosol_0)
   Genes: TBepi4208_CDS_1375 or TBepi4208_CDS_1661

D-Alanine metabolism
1. L-Alanine racemase, EC 5.1.1.1
   L-Alanine <-> D-Alanine  (cytosol_0)
   Genes: TBepi4208_CDS_1230
2. D-AlanineD-Alanine ligase (ADP-forming), EC 6.3.2.4
   ATP + 2 D-Alanine -> H+ + Phosphate + Ala-Ala + ADP  (cytosol_0)
   Genes: TBepi4208_CDS_1170

Riboflavin metabolism
1. ATP:riboflavin 5'-phosphotransferase, EC 2.7.1.26
   ATP + Riboflavin <-> FMN + ADP  (cytosol_0)
   Genes: TBepi4208_CDS_2027 and TBepi4208_CDS_2027
2. ATP:FMN adenylyltransferase, EC 2.7.7.2
   ATP + FMN -> FAD + PPi  (cytosol_0)
   Genes: TBepi4208_CDS_2027 and TBepi4208_CDS_2027

beta-Alanine metabolism
1. Pantoate beta alanine ligase AMP forming, EC 6.3.2.1
   beta-Alanine + ATP + Pantoate -> AMP + PAN + PPi  (cytosol_0)
   Genes: TBepi4208_CDS_1665
2. 3-Oxopropanoate:NAD+ oxidoreductase (decarboxylating,, EC 1.2.1.18
   NAD + CoA + 3-Oxopropanoate <-> CO2 + NADH + Acetyl-CoA  (cytosol_0)
   Genes: TBepi4208_CDS_1033

Glycerolipid metabolism
1. Glycerol:NAD+ oxidoreductase, EC 1.1.1.1
   NAD + Glycerol <-> H+ + NADH + D-Glyceraldehyde  (cytosol_0)
   Genes: TBepi4208_CDS_1067
2. D-Glyceraldehyde:NAD+ oxidoreductase, EC 1.2.1.3
   H2O + NAD + D-Glyceraldehyde -> 2 H+ + NADH + Glycerate  (cytosol_0)
   Genes: TBepi4208_CDS_1791 or TBepi4208_CDS_1038 or TBepi4208_CDS_1790 or TBepi4208_CDS_1288

ophiobolin F biosynthesis
1. GGTT, EC 2.5.1.81
   Isopentenyldiphosphate + Geranylgeranyl diphosphate -> pendp + PPi  (cytosol_0)
   Genes: TBepi4208_CDS_1710

One carbon pool by folate
1. 5,10-methylenetetrahydrofolate:NADP+ oxidoreductase, EC 1.5.1.5
   NADP + 5-10-Methylenetetrahydrofolate <-> 5-10-Methenyltetrahydrofolate + NADPH  (cytosol_0)
   Genes: TBepi4208_CDS_1358 and TBepi4208_CDS_1358
2. 5,10-Methenyltetrahydrofolate 5-hydrolase(decyclizing), EC 3.5.4.9
   H2O + 5-10-Methenyltetrahydrofolate <-> 10-Formyltetrahydrofolate + H+  (cytosol_0)
   Genes: TBepi4208_CDS_1358 and TBepi4208_CDS_1358

Glutathione metabolism
1. membrane alanyl aminopeptidase, EC 3.4.13.3
   H2O + Cys-Gly <-> L-Cysteine + Glycine  (cytosol_0)
   Genes: TBepi4208_CDS_1072 or (TBepi4208_CDS_1580 or TBepi4208_CDS_1003)

Porphyrin and chlorophyll metabolism
1. (S)-4-Amino-5-oxopentanoate 4,5-aminomutase, EC 5.4.3.8
   5-Aminolevulinate <-> L-Glutamate1-semialdehyde  (cytosol_0)
   Genes: TBepi4208_CDS_1557
2. L-Glutamate:tRNA(Glu) ligase (AMP-forming), EC 6.1.1.24
   H+ + ATP + tRNA-Glu + L-Glutamate -> AMP + L-Glutamyl-tRNA-Glu + PPi  (cytosol_0)
   Genes: TBepi4208_CDS_979

Carbon fixation in photosynthetic organisms
1. D-Fructose 6-phosphate:D-glyceraldehyde-3-phosphate glycolaldehyde, EC 2.2.1.1
   Glyceraldehyde3-phosphate + D-fructose-6-phosphate <-> D-Erythrose4-phosphate + D-Xylulose5-phosphate  (cytosol_0)
   Genes: TBepi4208_CDS_1821
2. Sedoheptulose 1,7-bisphosphate D-glyceraldehyde-3-phosphate-lyase, EC 4.1.2.13
   Sedoheptulose 1,7-bisphosphate <-> D-Erythrose4-phosphate + Glycerone-phosphate  (cytosol_0)
   Genes: TBepi4208_CDS_1388

Tyrosine metabolism
1. L-Tyrosine carboxy-lyase, EC 4.1.1.28
   H+ + L-Tyrosine -> Tyramine + CO2  (cytosol_0)
   Genes: TBepi4208_CDS_1531

ATP biosynthesis
1. ATP synthase (four protons for one ATP), EC 3.6.3.14
   4 H+ [extracellular_0] + Phosphate [cytosol_0] + ADP [cytosol_0] <-> ATP [cytosol_0] + 3 H+ [cytosol_0] + H2O [cytosol_0]
   Genes: unknown genes and TBepi4208_CDS_1295 and TBepi4208_CDS_1296 and TBepi4208_CDS_1297 and unknown gene and TBepi4208_CDS_1294

sedoheptulose bisphosphate bypass
1. ATP:Sedoheptulose 7-phosphate 1-phosphotransferase, EC 2.7.1.11
   Sedoheptulose7-phosphate + ATP <-> ADP + Sedoheptulose 1,7-bisphosphate  (cytosol_0)
   Genes: TBepi4208_CDS_1119

Fatty Acid Degradation
1. (S)-3-Hydroxybutanoyl-CoA hydro-lyase, EC 4.2.1.17
   (S)-3-Hydroxybutyryl-CoA <-> Crotonyl-CoA + H2O  (cytosol_0)
   Genes: TBepi4208_CDS_1352 or TBepi4208_CDS_1735

aerobic respiration I (cytochrome c)
1. NADH dehydrogenase (ubiquinone-8 ), EC 1.6.5.3
   H+ + Ubiquinone-8 + NADH -> Ubiquinol-8 + NAD  (cytosol_0)
   Genes: TBepi4208_CDS_1529
2. succinate dehydrogenase (irreversible), EC 1.3.99.1
   Succinate + Ubiquinone-8 <-> Ubiquinol-8 + Fumarate  (cytosol_0)
   Genes: (TBepi4208_CDS_2014 and TBepi4208_CDS_2015) or TBepi4208_CDS_2015

Glyoxylate and dicarboxylate metabolism
1. hydrogen-peroxide:hydrogen-peroxide oxidoreductase, EC 1.11.1.6
   2 H2O2 -> 2 H2O + O2  (cytosol_0)
   Genes: TBepi4208_CDS_1216
2. 10-Formyltetrahydrofolate amidohydrolase, EC 3.5.1.10
   10-Formyltetrahydrofolate + H2O -> H+ + Tetrahydrofolate + Formate  (cytosol_0)
   Genes: TBepi4208_CDS_1712

Nitrogen metabolism
1. Carbonic acid hydro-lyase, EC 4.2.1.1
   H+ + H2CO3 <-> H2O + CO2  (cytosol_0)
   Genes: TBepi4208_CDS_2050
2. carbamate hydro-lyase, EC 4.2.1.104
   2 H+ + Carbamate <-> NH3 + CO2  (cytosol_0)
   Genes: unknown gene

superpathway of histidine, purine, and pyrimidine biosynthesis
1. dihydoorotic acid dehydrogenase (quinone8), EC 1.3.3.1
   Ubiquinone-8 + S-Dihydroorotate -> Ubiquinol-8 + Orotate  (cytosol_0)
   Genes: TBepi4208_CDS_1049 and TBepi4208_CDS_1050

Starch and sucrose metabolism
1. alpha-D-Glucoside glucohydrolase, EC 3.2.1.20
   Maltose + H2O -> 2 D-Glucose  (cytosol_0)
   Genes: TBepi4208_CDS_1458

Thiamine metabolism
1. ATP:thiamin-phosphate phosphotransferase, EC 2.7.4.16
   Thiamine phosphate + ATP <-> ADP + TPP  (cytosol_0)
   Genes: TBepi4208_CDS_1168

enterobacterial common antigen biosynthesis
1. UDP-N-acetylglucosamine:undecaprenylphosphate N-acetylglucosamine -1-phosphate transferase, EC 2.7.8.33
   UDP-N-acetylglucosamine + Undecaprenylphosphate <-> UMP + Undecaprenyl diphospho N-acetyl-glucosamine  (cytosol_0)
   Genes: TBepi4208_CDS_1258

Carbon fixation pathways in prokaryotes
1. Succinate:(acceptor) oxidoreductase, EC 1.3.99.1
   FADH2 + Fumarate -> Succinate + FAD  (cytosol_0)
   Genes: TBepi4208_CDS_2014 and unknown gene and TBepi4208_CDS_2015

(aminomethyl)phosphonate degradation
1. Pyrophosphate phosphohydrolase, EC 3.6.1.1
   H2O + PPi -> 2 H+ + 2 Phosphate  (cytosol_0)
   Genes: TBepi4208_CDS_1669

aminopropanol phosphate biosynthesis II
1. L-2-amino-3-oxobutanoate decarboxylation (spontaneous)
   L-2-Amino-acetoacetate + H+ -> Aminoacetone + CO2  (cytosol_0)
   Genes: unknown gene

Tropane, piperidine and pyridine alkaloid biosynthesis
1. 2-Aminoadipate 6-semialdehyde, EC 1.4.1.18
   2-Aminoadipate 6-semialdehyde -> delta1-Piperideine-6-L-carboxylate + H+ + H2O  (cytosol_0)
   Genes: unknown gene

Lysine degradation
1. 6-Amino-2-oxohexanoate cyclation
   2-Oxo-6-aminocaproate -> delta1-Piperideine-2-carboxylate + H+ + H2O  (cytosol_0)
   Genes: unknown gene